# Cardiolipin Biosynthesis CL(i-14:0/i-14:0/a-17:0/a-21:0) (SMP0062350, PW063302)

Organism: Homo sapiens
Category: Disease

## Description
Cardiolipin (CL) is an important component of the inner mitochondrial membrane where it constitutes about 20% of the total lipid composition. It is essential for the optimal function of numerous enzymes that are involved in mitochondrial energy metabolism. (Wikipedia) Cardiolipin biosynthesis occurs mainly in the mitochondria, but there also exists an alternative synthesis route for CDP-diacylglycerol that takes place in the endoplasmic reticulum. This second route may supplement this pathway. All membrane-localized enzymes are coloured dark green in the image. First, dihydroxyacetone phosphate (or glycerone phosphate) from glycolysis is used by the cytosolic enzyme glycerol-3-phosphate dehydrogenase [NAD(+)] to synthesize sn-glycerol 3-phosphate. Second, the mitochondrial outer membrane enzyme glycerol-3-phosphate acyltransferase esterifies an acyl-group to the sn-1 position of sn-glycerol 3-phosphate to form 1-acyl-sn-glycerol 3-phosphate (lysophosphatidic acid or LPA). Third, the enzyme 1-acyl-sn-glycerol-3-phosphate acyltransferase converts LPA into phosphatidic acid (PA or 1,2-diacyl-sn-glycerol 3-phosphate) by esterifying an acyl-group to the sn-2 position of the glycerol backbone. PA is then transferred to the inner mitochondrial membrane to continue cardiolipin synthesis. Fourth, magnesium-dependent phosphatidate cytidylyltransferase catalyzes the conversion of PA into CDP-diacylglycerol. Fifth, CDP-diacylglycerol--glycerol-3-phosphate 3-phosphatidyltransferase synthesizes phosphatidylglycerophosphate (PGP). Sixth, phosphatidylglycerophosphatase and protein-tyrosine phosphatase dephosphorylates PGP to form phosphatidylglycerol (PG). Last, cardiolipin synthase catalyzes the synthesis of cardiolipin by transferring a phosphatidyl group from a second CDP-diacylglycerol to PG. It requires a divalent metal cation cofactor. Newly synthesized cardiolipins undergo remodeling, a process carried out by the enzyme tafazzin. A mutated tafazzin gene disrupts this post-synthetic remodeling and causes Barth syndrome (BTHS), an X-linked human disease (PMID: 16973164). BTHS patients seem to lack acyl specificity and consequently, many potential cardiolipin species can exist (PMID: 16226238).

## Reactions
1. NADH + Dihydroxyacetone phosphate + Hydrogen Ion => NAD + Glycerol 3-phosphate; enzyme: Glycerol-3-phosphate dehydrogenase [NAD(+)], cytoplasmic (GPD1)
2. Isotetradecanoyl-CoA + Glycerol 3-phosphate => Coenzyme A + LPA(i-14:0/0:0); enzyme: Glycerol-3-phosphate acyltransferase 1, mitochondrial (GPAM)
3. LPA(i-14:0/0:0) + Isotetradecanoyl-CoA => Coenzyme A + PA(i-14:0/i-14:0); enzyme: 1-acyl-sn-glycerol-3-phosphate acyltransferase epsilon (AGPAT5)
4. PA(i-14:0/i-14:0) + Cytidine triphosphate => CDP-DG(i-14:0/i-14:0) + Pyrophosphate; enzyme: Phosphatidate cytidylyltransferase 2 (CDS2); EC 2.7.7.41
5. CDP-DG(i-14:0/i-14:0) + Glycerol 3-phosphate => Cytidine monophosphate + PGP(i-14:0/i-14:0); enzyme: CDP-diacylglycerol--glycerol-3-phosphate 3-phosphatidyltransferase, mitochondrial (PGS1); EC 2.7.8.5
6. PGP(i-14:0/i-14:0) + Water => PG(i-14:0/i-14:0) + Phosphate; enzyme: Phosphatidylglycerophosphatase and protein-tyrosine phosphatase 1 (PTPMT1)
7. PG(i-14:0/i-14:0) + CDP-DG(a-17:0/a-21:0) => Cytidine monophosphate + CL(i-14:0/i-14:0/a-17:0/a-21:0); enzyme: Cardiolipin synthase (CRLS1)

## Linked pathways
Glycolysis via Dihydroxyacetone phosphate

## Proteins
Phosphatidate cytidylyltransferase 2 (CDS2, O95674); Cardiolipin synthase (CRLS1, Q9UJA2); CDP-diacylglycerol--glycerol-3-phosphate 3-phosphatidyltransferase, mitochondrial (PGS1, Q32NB8); Glycerol-3-phosphate acyltransferase 1, mitochondrial (GPAM, Q9HCL2); Glycerol-3-phosphate dehydrogenase [NAD(+)], cytoplasmic (GPD1, P21695); Phosphatidylglycerophosphatase and protein-tyrosine phosphatase 1 (PTPMT1, Q8WUK0); 1-acyl-sn-glycerol-3-phosphate acyltransferase epsilon (AGPAT5, Q9NUQ2)

## Metabolites
CDP-DG(a-17:0/a-21:0); CDP-DG(i-14:0/i-14:0); CL(i-14:0/i-14:0/a-17:0/a-21:0); Coenzyme A; Cytidine monophosphate; Cytidine triphosphate; Dihydroxyacetone phosphate; Glycerol 3-phosphate; Hydrogen Ion; Isotetradecanoyl-CoA; LPA(i-14:0/0:0); NAD; NADH; PA(i-14:0/i-14:0); PG(i-14:0/i-14:0); PGP(i-14:0/i-14:0); Phosphate; Pyrophosphate; Water

## References
PMID 16678169, PMID 21173190, PMID 22409430, PMID 18238778, PMID 16460752, PMID 24549054, PMID 7772607, PMID 14702039, PMID 17974005